One subsystem of ELEG2014-04.16 (ImNotaGit/MTA), a genome-scale metabolic model of an organism or community that the file does not name: 3 reactions.

1. Farnesyl-diphosphate farnesyltransferase, EC 2.5.1.21
   2 all-trans-farnesyl diphosphate => presqualene diphosphate + diphosphate  (cytosol)
   Note: Synonyms: Squalene synthase, Presqualene-di-diphosphate synthase, Farnesyltransferase
citations:

2. squalene synthase, EC 2.5.1.21
   presqualene diphosphate + H+ + NADPH => squalene + diphosphate + NADP+  (cytosol)
   Note: Synonyms: none
citations:

3. RXN909 31 c, EC 1.14.99.7
   squalene + H+ + NADPH + oxygen => H2O + (S)-2,3-epoxysqualene + NADP+  (cytosol)
   Note: Synonyms: none
citations:

Subsystem: epoxysqualene biosynthesis